Brevundimonas-naejangsanensis (paromita98/RECONSTRUCTION-OF-GENOME-SCALE-METABOLIC-MODEL): UTP and CTP dephosphorylation II
Organism: Brevundimonas naejangsanensis
17 reactions and 3 genes.

- 2 H2O + ATP → 2 Phosphate + 3 H+ + AMP in the cytosol. ATP diphosphohydrolase (phosphate-forming) (EC 3.6.1.5), no gene assigned.
- H2O + ATP → Phosphate + H+ + ADP in the cytosol. ATP phosphohydrolase (protein-secreting) (EC 7.1.2.2, 3.6.3.14), encoded by NZ_CP032707_1_821048_819519 or NZ_CP032707_1_1909514_1910260.
- H2O + ADP → Phosphate + 2 H+ + AMP in the cytosol. ADP phosphohydrolase (EC 3.6.1.5), no gene assigned.
- H2O + UDP → Phosphate + 2 H+ + UMP in the cytosol. UDP phosphohydrolase (EC 3.6.1.5), no gene assigned.
- H2O + UTP → Phosphate + H+ + UDP in the cytosol. UTP phosphohydrolase (EC 3.6.1.5), no gene assigned.
- H2O + GDP → Phosphate + 2 H+ + GMP in the cytosol. GDP phosphohydrolase (EC 3.6.1.5), no gene assigned.
- H2O + GTP → Phosphate + H+ + GDP in the cytosol. GTP phosphohydrolase (vesicle-releasing) (EC 3.6.1.5), no gene assigned.
- NH3 + ATP + UTP → Phosphate + 2 H+ + ADP + CTP in the cytosol. UTP:ammonia ligase(ADP-forming) (EC 6.3.4.2), encoded by NZ_CP032707_1_2834257_2832608.
- H2O + CTP → Phosphate + H+ + CDP in the cytosol. CTP phosphohydrolase (EC 3.6.1.5), no gene assigned.
- H2O + CDP → Phosphate + 2 H+ + CMP in the cytosol. CDP phosphohydrolase (EC 3.6.1.5), no gene assigned.
- H2O + ATP + UTP + L-Glutamine → Phosphate + 2 H+ + ADP + L-Glutamate + CTP in the cytosol. UTP:L-glutamine amido-ligase (ADP-forming) (EC 6.3.4.2), encoded by NZ_CP032707_1_2834257_2832608.
- H2O + ITP → Phosphate + H+ + IDP in the cytosol. ITP phosphohydrolase (EC 3.6.1.5), no gene assigned.
- H2O + IDP → Phosphate + 2 H+ + IMP in the cytosol. IDP phosphohydrolase (EC 3.6.1.5), no gene assigned.
- H2O + TTP → Phosphate + H+ + dTDP in the cytosol. dTTP nucleotidohydrolase (EC 3.6.1.5), no gene assigned.
- H2O + dTDP → Phosphate + 2 H+ + dTMP in the cytosol. dTDP phosphohydrolase (EC 3.6.1.5), no gene assigned.
- 2 H2O + UTP → 2 Phosphate + 3 H+ + UMP in the cytosol. ATP diphosphohydrolase (phosphate-forming) (EC 3.6.1.5), no gene assigned.
- 2 H+ + O2 + 2 NADH → 2 H2O + 2 NAD in the cytosol. rxn13771 (EC 3.6.1.5), no gene assigned.